Path2Models BMID000000140708: Synthesis and degradation of ketone bodies
Organism: Brachybacterium faecium (strain ATCC 43885 / DSM 4810 / NCIB 9860)
1 reaction and 3 genes.
The model assigns no subsystems; reactions are grouped by the KEGG pathway of their KEGG reaction, so a group may be only a fragment of its pathway. Arrows are two-way because the pipeline did not curate directions.

- CoA + acetoacetyl-CoA(4-) <-> 2 acetyl-CoA(4-) in the intracellular. Acetyl-CoA:acetyl-CoA C-acetyltransferase (EC 2.3.1.16, 2.3.1.9), encoded by Bfae_23480 or Bfae_30280 or Bfae_31290. KEGG R00238.

Genes: Bfae_23480, Bfae_30280, Bfae_31290